Biosynthesis of cofactors - Methanolobus sp. ZRKC1
KEGG pathway mezk01240
Organism: Methanolobus sp. ZRKC1
Genes are placed on KEGG's reference pathway by orthology. The organism may not use every step.
Only part of this genome's gene assignments is listed here.
Class: Pathway map

## Reactions
* Sirohydrochlorin => Cobalt-sirohydrochlorin. Sirohydrochlorin + Cobalt ion <=> Cobalt-sirohydrochlorin + 2 H+ (R05807, EC 4.99.1.3). Catalysed by sirohydrochlorin cobalto/nickelchelatase: cfbA (V7O59_00880).
* L-Glutamyl-tRNA(Glu) => (S)-4-Amino-5-oxopentanoate. L-Glutamyl-tRNA(Glu) + NADPH + H+ <=> (S)-4-Amino-5-oxopentanoate + tRNA(Glu) + NADP+ (R04109, EC 1.2.1.70). Catalysed by glutamyl-tRNA reductase: hemA (V7O59_02010).
* 6,7-Dimethyl-8-(D-ribityl)lumazine => Riboflavin. 2 6,7-Dimethyl-8-(D-ribityl)lumazine <=> Riboflavin + 5-Amino-6-(1-D-ribitylamino)uracil (R00066, EC 2.5.1.9). Catalysed by riboflavin synthase: ribC (V7O59_14970).
* Thiamin monophosphate => Thiamin diphosphate. ATP + Thiamin monophosphate <=> ADP + Thiamin diphosphate (R00617, EC 2.7.4.16). Catalysed by thiamine-monophosphate kinase: thiL (V7O59_03345).
* 6-(Hydroxymethyl)-7,8-dihydropterin => Dihydropteroate. 6-(Hydroxymethyl)-7,8-dihydropterin + 4-Aminobenzoate <=> Dihydropteroate + H2O (R03066, EC 2.5.1.15). Catalysed by dihydropteroate synthase: folP (V7O59_05295).
* 6-Hydroxymethyl-7,8-dihydropterin diphosphate => Dihydropteroate. 6-Hydroxymethyl-7,8-dihydropterin diphosphate + 4-Aminobenzoate <=> Diphosphate + Dihydropteroate (R03067, EC 2.5.1.15). Catalysed by dihydropteroate synthase: folP.
* Orotate + 5-Phospho-alpha-D-ribose 1-diphosphate => Orotidine 5'-phosphate. Orotidine 5'-phosphate + Diphosphate <=> Orotate + 5-Phospho-alpha-D-ribose 1-diphosphate (R01870, EC 2.4.2.10). Catalysed by orotate phosphoribosyltransferase: pyrE (V7O59_09225).
* (2S)-Lactyl-2-diphospho-5'-guanosine + 7,8-Didemethyl-8-hydroxy-5-deazariboflavin => Coenzyme F420-0. 7,8-Didemethyl-8-hydroxy-5-deazariboflavin + (2S)-Lactyl-2-diphospho-5'-guanosine <=> Coenzyme F420-0 + GMP (R09398, EC 2.7.8.28). Catalysed by LPPG:FO 2-phospho-L-lactate transferase: cofD (V7O59_03870).
* L-Tyrosine => Tyramine. L-Tyrosine <=> Tyramine + CO2 (R00736, EC 4.1.1.25). Catalysed by tyrosine decarboxylase / aspartate 1-decarboxylase: mfnA (V7O59_05905).
* 3-Sulfopyruvate => Sulfoacetaldehyde. 3-Sulfopyruvate <=> Sulfoacetaldehyde + CO2 (R05774, EC 4.1.1.79). Catalysed by sulfopyruvate decarboxylase subunit alpha: comD (V7O59_03675).
* L-Aspartate => beta-Alanine. L-Aspartate <=> beta-Alanine + CO2 (R00489, EC 4.1.1.11). Catalysed by tyrosine decarboxylase / aspartate 1-decarboxylase: mfnA.
* Sirohydrochlorin => Nickel-sirohydrochlorin. Sirohydrochlorin + Nickel(2+) <=> Nickel-sirohydrochlorin + 2 H+ (R11626, EC 4.99.1.11). Catalysed by sirohydrochlorin cobalto/nickelchelatase: cfbA.
* D-Ribose 5-phosphate + D-Glyceraldehyde 3-phosphate + L-Glutamine => Pyridoxal phosphate. D-Ribose 5-phosphate + D-Glyceraldehyde 3-phosphate + L-Glutamine <=> Pyridoxal phosphate + L-Glutamate + 3 H2O + Orthophosphate (R10089, EC 4.3.3.6). Catalysed by pyridoxal 5'-phosphate synthase pdxS subunit: pdxS (V7O59_14490).
* Phylloquinone => Phylloquinol. Phylloquinone + NADH + H+ <=> Phylloquinol + NAD+ (R03816, EC 1.6.5.2). Catalysed by NAD(P)H dehydrogenase (quinone): wrbA (V7O59_04610).
* Menaquinone => Menaquinol. Menaquinone + H+ + NADH <=> Menaquinol + NAD+ (R02964, EC 1.6.5.2). Catalysed by NAD(P)H dehydrogenase (quinone): wrbA.

## Modules complete in this genome
* Methanofuran biosynthesis (M00935)
* Thiamine biosynthesis, archaea, AIR (+ NAD+) => TMP/TPP (M00896)
